AGORA2 Staphylococcus aureus subsp aureus TW20: Purine synthesis
Organism: Staphylococcus aureus subsp aureus TW20
11 reactions and 12 genes.

1. adenylsuccinate lyase, EC 4.3.2.2
   N6-(1,2-Dicarboxyethyl)-AMP <=> AMP + Fumarate  (cytosol)
   Genes: SATW20_RS10495

2. adenylosuccinate lyase, EC 4.3.2.2
   (S)-2-[5-Amino-1-(5-phospho-D-ribosyl)imidazole-4-carboxamido]succinate <=> 5-Amino-1-(5-Phospho-D-ribosyl)imidazole-4-carboxamide + Fumarate  (cytosol)
   Genes: SATW20_RS10495

3. Phosphoribosylaminoimidazolecarboxamide Formyltransferase, EC 2.1.2.3
   10-Formyltetrahydrofolate + 5-Amino-1-(5-Phospho-D-ribosyl)imidazole-4-carboxamide <=> 5-Formamido-1-(5-phospho-D-ribosyl)imidazole-4-carboxamide + 5,6,7,8-Tetrahydrofolate  (cytosol)
   Genes: 663951.4.1136_12.peg

4. IMP Cyclohydrolase, EC 2.1.2.3, 3.5.4.10
   H2O + IMP <=> 5-Formamido-1-(5-phospho-D-ribosyl)imidazole-4-carboxamide  (cytosol)
   Genes: 663951.4.1136_12.peg

5. Glutamine Phosphoribosyldiphosphate Amidotransferase, EC 2.4.2.14
   L-glutamine + H2O + 5-Phospho-alpha-D-ribose 1-diphosphate => L-glutamate + Diphosphate + 5-Phospho-beta-D-ribosylamine  (cytosol)
   Genes: 663951.4.1133.peg

6. phosphoribosylglycinamide synthetase, EC 6.3.4.13
   ATP + Glycine + 5-Phospho-beta-D-ribosylamine => ADP + N1-(5-Phospho-D-ribosyl)glycinamide + H+ + phosphate  (cytosol)
   Genes: 663951.4.1137.peg

7. phosphoribosylglycinamide formyltransferase, irreversible, EC 2.1.2.2
   10-Formyltetrahydrofolate + N1-(5-Phospho-D-ribosyl)glycinamide => N2-Formyl-N1-(5-phospho-D-ribosyl)glycinamide + H+ + 5,6,7,8-Tetrahydrofolate  (cytosol)
   Genes: 663951.4.1135_3.peg

8. Phosphoribosylformylglycinamidine Synthase, EC 6.3.5.3
   ATP + N2-Formyl-N1-(5-phospho-D-ribosyl)glycinamide + L-glutamine + H2O => ADP + 2-(Formamido)-N1-(5-phospho-D-ribosyl)acetamidine + L-glutamate + H+ + phosphate  (cytosol)
   Genes: 663951.4.1130_7.peg or 663951.4.1131_6.peg or 663951.4.1132_5.peg

9. phosphoribosylaminoimidazole synthase, EC 6.3.3.1
   ATP + 2-(Formamido)-N1-(5-phospho-D-ribosyl)acetamidine => ADP + 5-amino-1-(5-phospho-D-ribosyl)imidazole + 2 H+ + phosphate  (cytosol)
   Genes: 663951.4.1134_8.peg

10. Phosphoribosylaminoimidazole carboxylase, EC 4.1.1.21
   5-amino-1-(5-phospho-D-ribosyl)imidazole + ATP + Bicarbonate => 5-amino-1-(5-phospho-D-ribosyl)imidazole-4-carboxylate + ADP + H+ + phosphate  (cytosol)
   Genes: 663951.4.1127_22.peg or 663951.4.1128_9.peg

11. phosphoribosylaminoimidazolesuccinocarboxamide synthase, EC 6.3.2.6
   5-amino-1-(5-phospho-D-ribosyl)imidazole-4-carboxylate + L-aspartate + ATP => (S)-2-[5-Amino-1-(5-phospho-D-ribosyl)imidazole-4-carboxamido]succinate + ADP + H+ + phosphate  (cytosol)
   Genes: 663951.4.1129_10.peg

Genes: SATW20_RS10495, 663951.4.1136_12.peg, 663951.4.1127_22.peg, 663951.4.1128_9.peg, 663951.4.1135_3.peg, 663951.4.1133.peg, 663951.4.1137.peg, 663951.4.1134_8.peg, 663951.4.1129_10.peg, 663951.4.1130_7.peg, 663951.4.1131_6.peg, 663951.4.1132_5.peg